One subsystem of 470565.129 (emmamglass/ProbioticsAndWomensHealth), a genome-scale metabolic model of Prevotella histicola: 70 reactions and 68 genes.
The model file names no subsystems; reactions are grouped by the subsystem or pathway that their identifiers have in BiGG, VMH, KEGG or MetaCyc, so a group may be only a fragment of its pathway.
Gene identifiers with a prefix, such as pmz:HMPREF0659_A5030, appear to be sequence matches in KEGG and can belong to other species.

- H2O + dITP → dIMP + PPi + 2 H+ in the cytosol. 2'-Deoxyinosine-5'-triphosphate pyrophosphohydrolase (EC 3.6.1.-, 3.6.1.19), encoded by pmz:HMPREF0659_A5030 or bth:BT_4350.
- GTP + H2O → GMP + PPi + 2 H+ in the cytosol. GTP diphosphohydrolase (diphosphate-forming) (EC 3.6.1.19, 3.6.1.8), encoded by pmz:HMPREF0659_A5030 or bth:BT_4350.
- H2O + GMP ⇌ Guanosine + Phosphate in the cytosol. 5'-AMP nucleotidase (EC 3.1.3.5), encoded by dun:FDZ78_08885 or ari:UM93_12325 or pmz:HMPREF0659_A6915 or mfn:Ga0123462_0850 or pje:CRM71_02125 or pmz:HMPREF0659_A6072.
- ATP + H+ + GMP ⇌ ADP + GDP in the cytosol. Guanylate Kinase (EC 2.7.4.8), encoded by pfus:ADJ77_05155 or pmz:HMPREF0659_A5246.
- ITP + H2O → IMP + PPi + 2 H+ in the cytosol. Inosine 5'-triphosphate pyrophosphohydrolase (EC 3.6.1.-, 3.6.1.19, 3.6.1.8), encoded by pmz:HMPREF0659_A5030 or bth:BT_4350.
- H2O + IMP ⇌ Inosine + Phosphate in the cytosol. 5'-AMP nucleotidase (EC 3.1.3.5, 3.1.3.99), encoded by dun:FDZ78_08885 or ari:UM93_12325 or pmz:HMPREF0659_A6915 or mfn:Ga0123462_0850 or pje:CRM71_02125 or pmz:HMPREF0659_A6072.
- H2O + NAD + IMP ⇌ NADH + H+ + XMP in the cytosol. IMP dehydrogenase (EC 1.1.1.205), encoded by pdn:HMPREF9137_0247.
- H2O + XMP → Xanthosine + Phosphate in the cytosol. Xanthosine 5'-Phosphate Phosphohydrolase (EC 3.1.3.5), encoded by dun:FDZ78_08885 or ari:UM93_12325 or pmz:HMPREF0659_A6915 or mfn:Ga0123462_0850 or pje:CRM71_02125 or pmz:HMPREF0659_A6072.
- ATP + NH3 + XMP → PPi + AMP + 3 H+ + GMP in the cytosol. Gmp Synthetase (EC 6.3.4.1, 6.3.5.2), encoded by pmz:HMPREF0659_A5937.
- H2O + ATP + L-Glutamine + XMP → PPi + AMP + L-Glutamate + 3 H+ + GMP in the cytosol. GMP synthase (EC 6.3.5.2), encoded by pmz:HMPREF0659_A5937.
- GTP + L-Aspartate + IMP → Phosphate + GDP + 2 H+ + Adenylosuccinate in the cytosol. ADENYLOSUCCINATE-SYNTHASE-RXN (EC 6.3.4.4), encoded by pje:CRM71_03985.
- Adenylosuccinate ⇌ AMP + Fumarate in the cytosol. 6-N-(1,2-dicarboxyethyl)AMP AMP-lyase (EC 4.3.2.2), encoded by pdn:HMPREF9137_0243.
- SAICAR ⇌ Fumarate + AICAR in the cytosol. 6-N-(1,2-Dicarboxyethyl)Amp Amp-Lyase (EC 4.3.2.2), encoded by pdn:HMPREF9137_0243.
- 10-Formyltetrahydrofolate + AICAR ⇌ FAICAR + Tetrahydrofolate in the cytosol. 10-Formyltetrahydrofolate:5'-phosphoribosyl-5-amino-4- (EC 2.1.2.3), encoded by pmz:HMPREF0659_A5388 or alq:C7Y71_005445.
- 10-Formyltetrahydrofolate + GAR ⇌ H+ + Tetrahydrofolate + N-Formyl-GAR in the cytosol. Phosphoribosylglycinamide Formyltransferase (EC 2.1.2.2), encoded by pje:CRM71_10280.
- N-Formyl-GAR + H2O + ATP + L-Glutamine → 5'-Phosphoribosylformylglycinamidine + ADP + Phosphate + L-Glutamate + H+ in the cytosol. Phosphoribosylformylglycinamidine Synthase (EC 6.3.5.3), encoded by pdn:HMPREF9137_0839.
- ATP + 5'-Phosphoribosylformylglycinamidine ⇌ AIR + ADP + Phosphate + H+ in the cytosol. Phosphoribosylformylglycinamidine Cyclo-Ligase (EC 6.3.3.1), encoded by pfus:ADJ77_08985.
- FAICAR → H2O + IMP in the cytosol. IMP 1,2-hydrolase (decyclizing) (EC 2.1.2.3, 3.5.4.10), encoded by pmz:HMPREF0659_A5388 or alq:C7Y71_005445.
- GDP + trdrd ⇌ dGDP + H2O + trdox in the cytosol. 2'-Deoxyguanosine 5'-diphosphate:oxidized-thioredoxin (EC 1.17.4.1), encoded by erm:EYR00_05710 or pfus:ADJ77_10570 or pmz:HMPREF0659_A5009 or pfus:ADJ77_06520.
- Phosphoenolpyruvate + H+ + dGDP ⇌ Pyruvate + dGTP in the cytosol. dATP:pyruvate O2-phosphotransferase (EC 2.7.1.40), encoded by pdn:HMPREF9137_0096.
- GDP + Phosphoenolpyruvate + H+ ⇌ Pyruvate + GTP in the cytosol. GTP:pyruvate 2-O-phosphotransferase (EC 2.7.1.40), encoded by pdn:HMPREF9137_0096.
- Phosphoenolpyruvate + H+ + dADP ⇌ Pyruvate + dATP in the cytosol. dATP:pyruvate 2-O-phosphotransferase (EC 2.7.1.40), encoded by pdn:HMPREF9137_0096.
- dGTP + H2O → dGMP + PPi + 2 H+ in the cytosol. 2'-Deoxyguanosine 5'-triphosphate diphosphohydrolase (EC 3.6.1.-, 3.6.1.19), encoded by pmz:HMPREF0659_A5030 or bth:BT_4350.
- H2O + dGMP → Deoxyguanosine + Phosphate in the cytosol. 2'-Deoxyguanosine 5'-monophosphate phosphohydrolase (EC 3.1.3.5), encoded by dun:FDZ78_08885 or ari:UM93_12325 or pmz:HMPREF0659_A6915 or mfn:Ga0123462_0850 or pje:CRM71_02125 or pmz:HMPREF0659_A6072.
- H2O + dGTP ⇌ Triphosphate + Deoxyguanosine + H+ in the cytosol. dGTP triphosphohydrolase (EC 3.1.5.1), encoded by pje:CRM71_07340.
- ATP + H+ + dGMP ⇌ ADP + dGDP in the cytosol. Dgmp Phosphotransferase (EC 2.7.4.12, 2.7.4.8), encoded by pfus:ADJ77_05155 or pmz:HMPREF0659_A5246.
- ADP + trdrd ⇌ dADP + H2O + trdox in the cytosol. 2'-Deoxyadenosine 5'-diphosphate:oxidized-thioredoxin (EC 1.17.4.1), encoded by erm:EYR00_05710 or pfus:ADJ77_10570 or pmz:HMPREF0659_A5009 or pfus:ADJ77_06520.
- ATP + H+ + dAMP ⇌ ADP + dADP in the cytosol. Atp:Damp Phosphotransferase (EC 2.7.4.11, 2.7.4.3), encoded by pmz:HMPREF0659_A5382.
- H2O + AMP → Phosphate + Adenosine in the cytosol. 5'-Nucleotidase (EC 3.1.3.5), encoded by dun:FDZ78_08885 or ari:UM93_12325 or pmz:HMPREF0659_A6915 or mfn:Ga0123462_0850 or pje:CRM71_02125 or pmz:HMPREF0659_A6072.
- Adenosine + ATP → AMP + ADP + H+ in the cytosol. ADENOSINE-KINASE-RXN (EC 2.7.1.20, 2.7.1.74), encoded by pmz:HMPREF0659_A6629 or pje:CRM71_09355.
- Phosphate + Adenosine ⇌ Adenine + Ribose 1-phosphate in the cytosol. Purine Nucleoside Phosphorylase (EC 2.4.2.1), encoded by pje:CRM71_04150.
- PRPP + Adenine → PPi + AMP + H+ in the cytosol. ADENPRIBOSYLTRAN-RXN (EC 2.4.2.7, 2.4.2.8), encoded by pje:CRM71_02060 or pdn:HMPREF9137_0585.
- Adenine + deoxyribose-1-phosphate → Phosphate + Deoxyadenosine in the cytosol. Deoxyadenosine:orthophosphate ribosyltransferase (EC 2.4.2.1), encoded by pje:CRM71_04150.
- Deoxyadenosine + ATP ⇌ dAMP + ADP + H+ in the cytosol. ATP:deoxyadenosine 5'-phosphotransferase (EC 2.7.1.76), encoded by pmz:HMPREF0659_A6629 or pje:CRM71_09355.
- H2O + dAMP → Phosphate + Deoxyadenosine in the cytosol. 2'-Deoxyadenosine 5'-monophosphate phosphohydrolase (EC 3.1.3.5), encoded by dun:FDZ78_08885 or ari:UM93_12325 or pmz:HMPREF0659_A6915 or mfn:Ga0123462_0850 or pje:CRM71_02125 or pmz:HMPREF0659_A6072.
- HYXN + Ribose 1-phosphate → Phosphate + Inosine in the cytosol. Inosine:Phosphate Alpha-D-Ribosyltransferase (EC 2.4.2.1, 2.4.2.15), encoded by pje:CRM71_04150.
- XAN + Ribose 1-phosphate → Phosphate + Xanthosine in the cytosol. Xanthosine:Orthophosphate Ribosyltransferase (EC 2.4.2.-, 2.4.2.1), encoded by pje:CRM71_04150.
- Guanine + Ribose 1-phosphate → Phosphate + Guanosine in the cytosol. Purine Nucleoside Phosphorylase (EC 2.4.2.1, 2.4.2.15), encoded by pje:CRM71_04150.
- H2O + ATP → ADP + Phosphate + H+ in the cytosol. 3.6.4.9-RXN (EC 3.6.1.15, 3.6.1.3, 3.6.1.5), encoded by bdh:GV66_16055 or acg:AWM71_05755 or hau:Haur_3281 or pya:PYCH_08740 or pje:CRM71_02860 or mii:BTJ40_19350 or fpei:C4N17_04665.
- APS + PPi → Sulfate + ATP in the cytosol. Sulfate Adenylyltransferase (EC 2.7.7.4), encoded by apb:SAR116_1532 or fer:FNB15_04195 or nde:NIDE0411 or swd:Swoo_1687 or keu:S101446_01006 or aar:Acear_2132 or mfn:Ga0123462_0407.
- ATP + APS ⇌ ADP + 3-phosphoadenylylsulfate + H+ in the cytosol. Adenylylsulfate Kinase (EC 2.7.1.25), encoded by apb:SAR116_1532 or fer:FNB15_04195 or nde:NIDE0411 or keu:S101446_01006 or aar:Acear_2132.
- ATP → cAMP + PPi + H+ in the cytosol. Adenylate Cyclase, Nucleus (EC 4.6.1.1), encoded by mic:Mic7113_3606 or marb:CJ263_19585 or aba:Acid345_2395 or sesp:BN6_11700 or bof:FQV39_14950 or sulr:B649_05835 or pfus:ADJ77_00060.
- H2O + cAMP → AMP + H+ in the cytosol. Adenosine 3',5'-Phosphate 5'-Nucleotidohydrolase, Nucleus (EC 3.1.4.17, 3.1.4.53), encoded by barb:AOA66_0245 or aui:APT62_08910.
- GTP → cGMP + PPi + H+ in the cytosol. Guanylate Cyclase, Nucleus (EC 4.6.1.1, 4.6.1.2), encoded by mic:Mic7113_3606 or marb:CJ263_19585 or aba:Acid345_2395 or sesp:BN6_11700 or bof:FQV39_14950 or sulr:B649_05835 or pfus:ADJ77_00060.
- ADPribose + H2O → ribose-5-phosphate + AMP + 2 H+ in the cytosol. Adp-Ribose Pyrophosphatase (EC 3.6.1.-, 3.6.1.13, 3.6.1.21), encoded by pfus:ADJ77_02630.
- Guanine + H2O + H+ → XAN + NH3 in the cytosol. Guanine Deaminase (EC 3.5.4.3), encoded by pdn:HMPREF9137_0216.
- PRPP + XAN → PPi + H+ + XMP in the cytosol. Xmp:Pyrophosphate Phosphoribosyltransferase (EC 2.4.2.22, 2.4.2.8), encoded by pje:CRM71_02455 or pje:CRM71_02060.
- PRPP + Guanine → PPi + H+ + GMP in the cytosol. Diphosphate 5-Phospho-Alpha-D-Ribosyltransferase (EC 2.4.2.22, 2.4.2.7, 2.4.2.8), encoded by pje:CRM71_02455 or pje:CRM71_02060 or pdn:HMPREF9137_0585.
- ATP + GTP ⇌ Guanosine 5'-triphosphate,3'-diphosphate + AMP + 2 H+ in the cytosol. Gtp Diphosphokinase (EC 2.7.6.5), encoded by pje:CRM71_06165 or pdn:HMPREF9137_2374.
- H2O + Guanosine 5'-triphosphate,3'-diphosphate → Phosphate + H+ + Guanosine 3',5'-bis(diphosphate) in the cytosol. Guanosine-5'-Triphosphate,3'-Diphosphate Pyrophosphatase (EC 3.6.1.11, 3.6.1.40), encoded by tav:G4V39_10830.
- Guanosine 3',5'-bis(diphosphate) + H2O → PPi + GDP in the cytosol. Guanosine-3',5'-bis(diphosphate) 3'-pyrophosphohydrolase (EC 3.1.7.2), encoded by pje:CRM71_06165 or tea:KUI_1168 or pdn:HMPREF9137_2374.
- H2O + L-Glutamine + PRPP → 5-Phosphoribosylamine + PPi + L-Glutamate + H+ in the cytosol. Glutamine Ribosylpyrophosphate 5-Phosphate Amidotransferase (EC 2.4.2.14), encoded by pdn:HMPREF9137_1360.
- ATP + Glycine + 5-Phosphoribosylamine → ADP + Phosphate + H+ + GAR in the cytosol. Phosphoribosylglycinamide Synthetase (EC 6.3.4.13), encoded by pmz:HMPREF0659_A6752.
- ATP + APS → AppppA + Sulfate + H+ in the cytosol. APS:ATP adenylyltransferase (EC 2.7.7.53), encoded by phh:AFB00_01140.
- H2O + AppppA ⇌ ATP + AMP + H+ in the cytosol. P1,P4-Bis(5'-Adenosyl)-Tetraphosphate Adenylohydrolase (EC 3.6.1.17, 3.6.1.61), encoded by pyw:PYWP30_01139.
- ATP + ADP → Phosphate + H+ + AppppA in the cytosol. ADP:ATP adenylyltransferase (EC 2.7.7.53), encoded by phh:AFB00_01140.
- 5'-Phosphoribosyl-4-carboxy-5-aminoimidazole → 5-phosphoribosyl-5-carboxyaminoimidazole + H+ in the cytosol. 5-carboxyamino-1-(5-phospho-D-ribosyl)imidazole carboxymutase (EC 5.4.99.18), encoded by pmz:HMPREF0659_A5023.
- ATP + L-Aspartate + 5'-Phosphoribosyl-4-carboxy-5-aminoimidazole → SAICAR + ADP + Phosphate + 2 H+ in the cytosol. Phosphoribosylaminoimidazole-Succinocarboxamide Synthetase (EC 6.3.2.6), encoded by pfus:ADJ77_08265.
- HYXN + PRPP → PPi + H+ + IMP in the cytosol. Hypoxanthine Phosphoribosyltransferase (EC 2.4.2.8), encoded by pje:CRM71_02060.
- deoxyribose-1-phosphate + Guanine → Phosphate + Deoxyguanosine in the cytosol. Deoxyguanosine:orthophosphate ribosyltransferase (EC 2.4.2.1, 2.4.2.4), encoded by pje:CRM71_04150.
- HYXN + deoxyribose-1-phosphate → Deoxyinosine + Phosphate in the cytosol. Deoxyinosine:orthophosphate ribosyltransferase (EC 2.4.2.1, 2.4.2.4), encoded by pje:CRM71_04150.
- XppppX + H2O → H+ + XMP + XTP in the cytosol. P1,P4-Bis(5'-nucleosyl)-tetraphosphate nucleotidohydrolase (EC 3.6.1.17), encoded by pyw:PYWP30_01139.
- XTP + H2O → XMP + PPi + 2 H+ in the cytosol. XTP pyrophosphohydrolase (EC 3.6.1.-, 3.6.1.19, 3.6.1.66), encoded by pmz:HMPREF0659_A5030 or bth:BT_4350.
- GppppG + H2O → GTP + H+ + GMP in the cytosol. Bis(5'-Nucleosyl)-Tetraphosphatase (Asymmetrical) (EC 3.6.1.17), encoded by pyw:PYWP30_01139.
- 5-Amino-4-imidazolecarboxyamide + PRPP → AICAR + PPi + H+ in the cytosol. 1-(5'-Phosphoribosyl)-5-Amino-4-Imidazolecarboxamide:Pyrophosphate Phosphoribosyltransferase (EC 2.4.2.7), encoded by pdn:HMPREF9137_0585.
- ATP + AMP + H+ ⇌ 2 ADP in the cytosol. Adenylokinase (EC 2.7.4.3), encoded by pmz:HMPREF0659_A5382.
- 2',3'-Cyclic GMP + H2O ⇌ Gp + H+ in the cytosol. 2',3'-Cyclic GMP 3'-nucleotidohydrolase (EC 3.1.4.16), encoded by pmz:HMPREF0659_A5589.
- H2O + Gp → Phosphate + Guanosine in the cytosol. 3'-nucleotidase (GMP) (EC 3.1.3.6), encoded by pmz:HMPREF0659_A5589.
- 2',3'-Cyclic AMP + H2O ⇌ 3'-AMP + H+ in the cytosol. 2',3'-Cyclic AMP 3'-nucleotidohydrolase (EC 3.1.4.16), encoded by pmz:HMPREF0659_A5589.
- H2O + 3'-AMP → Phosphate + Adenosine in the cytosol. 3'-Adenosine monophosphate phosphohydrolase (EC 3.1.3.6), encoded by pmz:HMPREF0659_A5589.

Subsystem: Purine metabolism